One subsystem of AGORA2 Staphylococcus aureus HI010B, a genome-scale metabolic model of Staphylococcus aureus HI010B, version 2.01: 124 reactions and 11 genes.

reaction | equation | compartment | EC | gene rule | PMID
2-methylpropionyl-ACPmalonyl-[acyl-carrier-protein] C-acyltransferase (decarboxylating) | 2-methylpropionyl-ACP,isobutyryl-ACP + H+ + Malonyl-[acyl-carrier protein] -> 4-methyl-3-oxo-pentanoyl-ACP + acyl carrier protein + CO2 | cytosol | 2.3.1.41 | SUY_RS08800 and SUY_RS08795 | -
4-methyl-3-oxo-pentanoyl-ACPNADP+ oxidoreductase | 4-methyl-3-oxo-pentanoyl-ACP + H+ + NADPH <-> 4-methyl-3-hydroxy-pentanoyl-ACP + NADP+ | cytosol | 1.1.1.100 | SUY_RS10015 | -
3-methylbutanoyl-ACPmalonyl-[acyl-carrier-protein] C-acyltransferase (decarboxylating) | 3-methylbutanoyl-ACP,isovaleryl-ACP + H+ + Malonyl-[acyl-carrier protein] -> 5-methyl-3-oxo-hexanoyl-ACP + acyl carrier protein + CO2 | cytosol | 2.3.1.41 | SUY_RS08795 and SUY_RS08800 | -
5-methyl-3-oxo-hexanoyl-ACPNADP+ oxidoreductase | 5-methyl-3-oxo-hexanoyl-ACP + H+ + NADPH <-> 5-methyl-3-hydroxy-hexanoyl-ACP + NADP+ | cytosol | 1.1.1.100 | SUY_RS10015 | -
5-methyl-3-hydroxy-hexanoyl-ACP hydro-lyase | 5-methyl-3-hydroxy-hexanoyl-ACP -> 5-methyl-trans-hex-2-enoyl-ACP + H2O | cytosol | 4.2.1.59 | - | -
5-methyl-trans-hex-2-enoyl-ACPNAD+ oxidoreductase (A-specific) | 5-methyl-trans-hex-2-enoyl-ACP + H+ + NADH -> 5-methyl-hexanoyl-ACP + NAD+ | cytosol | 1.3.1.9 | SUY_RS08925 | -
5-methyl-hexanoyl-ACPmalonyl-[acyl-carrier-protein] C-acyltransferase (decarboxylating) | 5-methyl-hexanoyl-ACP + H+ + Malonyl-[acyl-carrier protein] -> 7-methyl-3-oxo-octanoyl-ACP + acyl carrier protein + CO2 | cytosol | 2.3.1.41 | SUY_RS08800 and SUY_RS08795 | -
7-methyl-3-oxo-octanoyl-ACPNADP+ oxidoreductase | 7-methyl-3-oxo-octanoyl-ACP + H+ + NADPH <-> 7-methyl-3-hydroxy-octanoyl-ACP + NADP+ | cytosol | 1.1.1.100 | SUY_RS10015 | -
7-methyl-3-hydroxy-octanoyl-ACP hydro-lyase | 7-methyl-3-hydroxy-octanoyl-ACP -> 7-methyl-trans-oct-2-enoyl-ACP + H2O | cytosol | 4.2.1.59 | - | -
7-methyl-trans-oct-2-enoyl-ACPNAD+ oxidoreductase (A-specific) | 7-methyl-trans-oct-2-enoyl-ACP + H+ + NADH -> 7-methyl-octanoyl-ACP + NAD+ | cytosol | 1.3.1.9 | SUY_RS08925 | -
7-methyl-octanoyl-ACPmalonyl-[acyl-carrier-protein] C-acyltransferase (decarboxylating) | 7-methyl-octanoyl-ACP + H+ + Malonyl-[acyl-carrier protein] -> 9-methyl-3-oxo-decanoyl-ACP + acyl carrier protein + CO2 | cytosol | 2.3.1.41 | SUY_RS08795 and SUY_RS08800 | -
9-methyl-3-oxo-decanoyl-ACPNADP+ oxidoreductase | 9-methyl-3-oxo-decanoyl-ACP + H+ + NADPH <-> 9-methyl-3-hydroxy-decanoyl-ACP + NADP+ | cytosol | 1.1.1.100 | SUY_RS10015 | -
9-methyl-3-hydroxy-decanoyl-ACP hydro-lyase | 9-methyl-3-hydroxy-decanoyl-ACP -> 9-methyl-trans-dec-2-enoyl-ACP + H2O | cytosol | 4.2.1.59 | - | -
9-methyl-trans-dec-2-enoyl-ACPNAD+ oxidoreductase (A-specific) | 9-methyl-trans-dec-2-enoyl-ACP + H+ + NADH -> 9-methyl-decanoyl-ACP + NAD+ | cytosol | 1.3.1.9 | SUY_RS08925 | -
9-methyl-decanoyl-ACPmalonyl-[acyl-carrier-protein] C-acyltransferase (decarboxylating) | 9-methyl-decanoyl-ACP + H+ + Malonyl-[acyl-carrier protein] -> 11-methyl-3-oxo-dodecanoyl-ACP + acyl carrier protein + CO2 | cytosol | 2.3.1.41 | SUY_RS08800 and SUY_RS08795 | -
11-methyl-3-oxo-dodecanoyl-ACPNADP+ oxidoreductase | 11-methyl-3-oxo-dodecanoyl-ACP + H+ + NADPH <-> 11-methyl-3-hydroxy-dodecanoyl-ACP + NADP+ | cytosol | 1.1.1.100 | SUY_RS10015 | -
11-methyl-3-hydroxy-dodecanoyl-ACP hydro-lyase | 11-methyl-3-hydroxy-dodecanoyl-ACP -> 11-methyl-trans-dodec-2-enoyl-ACP + H2O | cytosol | 4.2.1.59 | - | -
11-methyl-trans-dodec-2-enoyl-ACPNAD+ oxidoreductase (A-specific) | 11-methyl-trans-dodec-2-enoyl-ACP + H+ + NADH -> 11-methyl-dodecanoyl-ACP + NAD+ | cytosol | 1.3.1.9 | SUY_RS08925 | -
11-methyl-dodecanoyl-ACPmalonyl-[acyl-carrier-protein] C-acyltransferase (decarboxylating) | 11-methyl-dodecanoyl-ACP + H+ + Malonyl-[acyl-carrier protein] -> 13-methyl-3-oxo-tetra-decanoyl-ACP + acyl carrier protein + CO2 | cytosol | 2.3.1.41 | SUY_RS08800 and SUY_RS08795 | -
13-methyl-3-oxo-tetra-decanoyl-ACPNADP+ oxidoreductase | 13-methyl-3-oxo-tetra-decanoyl-ACP + H+ + NADPH <-> 13-methyl-3-hydroxy-tetra-decanoyl-ACP + NADP+ | cytosol | 1.1.1.100 | SUY_RS10015 | -
13-methyl-3-hydroxy-tetra-decanoyl-ACP hydro-lyase | 13-methyl-3-hydroxy-tetra-decanoyl-ACP -> 13-methyl-trans-tetra-dec-2-enoyl-ACP + H2O | cytosol | 4.2.1.59 | - | -
13-methyl-trans-tetra-dec-2-enoyl-ACPNAD+ oxidoreductase (A-specific) | 13-methyl-trans-tetra-dec-2-enoyl-ACP + H+ + NADH -> 13-methyl-tetra-decanoyl-ACP + NAD+ | cytosol | 1.3.1.9 | SUY_RS08925 | -
13-methyl-tetra-decanoyl-ACPmalonyl-[acyl-carrier-protein] C-acyltransferase (decarboxylating) | 13-methyl-tetra-decanoyl-ACP + H+ + Malonyl-[acyl-carrier protein] -> 15-methyl-3-oxo-hexa-decanoyl-ACP + acyl carrier protein + CO2 | cytosol | 2.3.1.41 | SUY_RS08800 and SUY_RS08795 | -
15-methyl-3-oxo-hexa-decanoyl-ACPNADP+ oxidoreductase | 15-methyl-3-oxo-hexa-decanoyl-ACP + H+ + NADPH <-> 15-methyl-3-hydroxy-hexa-decanoyl-ACP + NADP+ | cytosol | 1.1.1.100 | SUY_RS10015 | -
15-methyl-3-hydroxy-hexa-decanoyl-ACP hydro-lyase | 15-methyl-3-hydroxy-hexa-decanoyl-ACP -> 15-methyl-trans-hexa-dec-2-enoyl-ACP + H2O | cytosol | 4.2.1.59 | - | -
15-methyl-trans-hexa-dec-2-enoyl-ACPNAD+ oxidoreductase (A-specific) | 15-methyl-trans-hexa-dec-2-enoyl-ACP + H+ + NADH -> 15-methyl-hexa-decanoyl-ACP + NAD+ | cytosol | 1.3.1.9 | SUY_RS08925 | -
4-methyl-3-oxo-hexanoyl-ACPmalonyl-[acyl-carrier-protein] C-acyltransferase (decarboxylating) | 2-methylbutanoyl-ACP,2-methylbutyryl-ACP + H+ + Malonyl-[acyl-carrier protein] -> 4-methyl-3-oxo-hexanoyl-ACP + acyl carrier protein + CO2 | cytosol | 2.3.1.41 | SUY_RS08800 and SUY_RS08795 | -
4-methyl-3-oxo-hexanoyl-ACPNADP+ oxidoreductase | 4-methyl-3-oxo-hexanoyl-ACP + H+ + NADPH <-> 4-methyl-3-hydroxy-hexanoyl-ACP + NADP+ | cytosol | 1.1.1.100 | SUY_RS10015 | -
4-methyl-3-hydroxy-hexanoyl-ACP hydro-lyase | 4-methyl-3-hydroxy-hexanoyl-ACP -> 4-methyl-trans-hex-2-enoyl-ACP + H2O | cytosol | 4.2.1.59 | - | -
4-methyl-trans-hex-2-enoyl-ACPNAD+ oxidoreductase (A-specific) | 4-methyl-trans-hex-2-enoyl-ACP + H+ + NADH -> 4-methyl-hexanoyl-ACP + NAD+ | cytosol | 1.3.1.9 | SUY_RS08925 | -
4-methyl-hexanoyl-ACPmalonyl-[acyl-carrier-protein] C-acyltransferase (decarboxylating) | 4-methyl-hexanoyl-ACP + H+ + Malonyl-[acyl-carrier protein] -> 6-methyl-3-oxo-octanoyl-ACP + acyl carrier protein + CO2 | cytosol | 2.3.1.41 | SUY_RS08800 and SUY_RS08795 | -
6-methyl-3-oxo-octanoyl-ACPNADP+ oxidoreductase | 6-methyl-3-oxo-octanoyl-ACP + H+ + NADPH <-> 6-methyl-3-hydroxy-octanoyl-ACP + NADP+ | cytosol | 1.1.1.100 | SUY_RS10015 | -
6-methyl-3-hydroxy-octanoyl-ACP hydro-lyase | 6-methyl-3-hydroxy-octanoyl-ACP -> 6-methyl-trans-oct-2-enoyl-ACP + H2O | cytosol | 4.2.1.59 | - | -
6-methyl-trans-oct-2-enoyl-ACPNAD+ oxidoreductase (A-specific) | 6-methyl-trans-oct-2-enoyl-ACP + H+ + NADH -> 6-methyl-octanoyl-ACP + NAD+ | cytosol | 1.3.1.9 | SUY_RS08925 | -
6-methyl-octanoyl-ACPmalonyl-[acyl-carrier-protein] C-acyltransferase (decarboxylating) | 6-methyl-octanoyl-ACP + H+ + Malonyl-[acyl-carrier protein] -> 8-methyl-3-oxo-decanoyl-ACP + acyl carrier protein + CO2 | cytosol | 2.3.1.41 | SUY_RS08795 and SUY_RS08800 | -
8-methyl-3-oxo-decanoyl-ACPNADP+ oxidoreductase | 8-methyl-3-oxo-decanoyl-ACP + H+ + NADPH <-> 8-methyl-3-hydroxy-decanoyl-ACP + NADP+ | cytosol | 1.1.1.100 | SUY_RS10015 | -
8-methyl-3-hydroxy-decanoyl-ACP hydro-lyase | 8-methyl-3-hydroxy-decanoyl-ACP -> 8-methyl-trans-dec-2-enoyl-ACP + H2O | cytosol | 4.2.1.59 | - | -
8-methyl-trans-dec-2-enoyl-ACPNAD+ oxidoreductase (A-specific) | 8-methyl-trans-dec-2-enoyl-ACP + H+ + NADH -> 8-methyl-decanoyl-ACP + NAD+ | cytosol | 1.3.1.9 | SUY_RS08925 | -
8-methyl-decanoyl-ACPmalonyl-[acyl-carrier-protein] C-acyltransferase (decarboxylating) | 8-methyl-decanoyl-ACP + H+ + Malonyl-[acyl-carrier protein] -> 10-methyl-3-oxo-dodecanoyl-ACP + acyl carrier protein + CO2 | cytosol | 2.3.1.41 | SUY_RS08795 and SUY_RS08800 | -
10-methyl-3-oxo-dodecanoyl-ACPNADP+ oxidoreductase | 10-methyl-3-oxo-dodecanoyl-ACP + H+ + NADPH <-> 10-methyl-3-hydroxy-dodecanoyl-ACP + NADP+ | cytosol | 1.1.1.100 | SUY_RS10015 | -
10-methyl-3-hydroxy-dodecanoyl-ACP hydro-lyase | 10-methyl-3-hydroxy-dodecanoyl-ACP -> 10-methyl-trans-dodec-2-enoyl-ACP + H2O | cytosol | 4.2.1.59 | - | -
10-methyl-trans-dodec-2-enoyl-ACPNAD+ oxidoreductase (A-specific) | 10-methyl-trans-dodec-2-enoyl-ACP + H+ + NADH -> 10-methyl-dodecanoyl-ACP + NAD+ | cytosol | 1.3.1.9 | SUY_RS08925 | -
10-methyl-dodecanoyl-ACPmalonyl-[acyl-carrier-protein] C-acyltransferase (decarboxylating) | 10-methyl-dodecanoyl-ACP + H+ + Malonyl-[acyl-carrier protein] -> 12-methyl-3-oxo-tetra-decanoyl-ACP + acyl carrier protein + CO2 | cytosol | 2.3.1.41 | SUY_RS08800 and SUY_RS08795 | -
12-methyl-3-oxo-tetra-decanoyl-ACPNADP+ oxidoreductase | 12-methyl-3-oxo-tetra-decanoyl-ACP + H+ + NADPH <-> 12-methyl-3-hydroxy-tetra-decanoyl-ACP + NADP+ | cytosol | 1.1.1.100 | SUY_RS10015 | -
12-methyl-3-hydroxy-tetra-decanoyl-ACP hydro-lyase | 12-methyl-3-hydroxy-tetra-decanoyl-ACP -> 12-methyl-trans-tetra-dec-2-enoyl-ACP + H2O | cytosol | 4.2.1.59 | - | -
12-methyl-trans-tetra-dec-2-enoyl-ACPNAD+ oxidoreductase (A-specific) | 12-methyl-trans-tetra-dec-2-enoyl-ACP + H+ + NADH -> 12-methyl-tetra-decanoyl-ACP + NAD+ | cytosol | 1.3.1.9 | SUY_RS08925 | -
12-methyl-tetra-decanoyl-ACPmalonyl-[acyl-carrier-protein] C-acyltransferase (decarboxylating) | 12-methyl-tetra-decanoyl-ACP + H+ + Malonyl-[acyl-carrier protein] -> 14-methyl-3-oxo-hexa-decanoyl-ACP + acyl carrier protein + CO2 | cytosol | 2.3.1.41 | SUY_RS08795 and SUY_RS08800 | -
14-methyl-3-oxo-hexa-decanoyl-ACPNADP+ oxidoreductase | 14-methyl-3-oxo-hexa-decanoyl-ACP + H+ + NADPH <-> 14-methyl-3-hydroxy-hexa-decanoyl-ACP + NADP+ | cytosol | 1.1.1.100 | SUY_RS10015 | -
14-methyl-3-hydroxy-hexa-decanoyl-ACP hydro-lyase | 14-methyl-3-hydroxy-hexa-decanoyl-ACP -> 14-methyl-trans-hexa-dec-2-enoyl-ACP + H2O | cytosol | 4.2.1.59 | - | -
14-methyl-trans-hexa-dec-2-enoyl-ACPNAD+ oxidoreductase (A-specific) | 14-methyl-trans-hexa-dec-2-enoyl-ACP + H+ + NADH -> 14-methyl-hexa-decanoyl-ACP + NAD+ | cytosol | 1.3.1.9 | SUY_RS08925 | -
acyl-CoA dehydrogenase (octanoyl-CoA), reversed | H+ + NADH + trans-Oct-2-enoyl-CoA -> NAD+ + Octanoyl-CoA (n-C8:0CoA) | cytosol | 1.3.8.7, 1.3.8.8 | SUY_RS05130 or SUY_RS15585 | -
acyl-CoA dehydrogenase (decanoyl-CoA), reversed | trans-Dec-2-enoyl-CoA + H+ + NADH -> Decanoyl-CoA (n-C10:0CoA) + NAD+ | cytosol | 1.3.8.7, 1.3.8.8 | SUY_RS15585 or SUY_RS05130 | -
acyl-CoA dehydrogenase (dodecanoyl-CoA), reversed | trans-Dodec-2-enoyl-CoA + H+ + NADH -> Dodecanoyl-CoA (n-C12:0CoA) + NAD+ | cytosol | 1.3.8.7, 1.3.8.8 | SUY_RS05130 or SUY_RS15585 | -
acyl-CoA dehydrogenase (tetradecanoyl-CoA), reversed | H+ + NADH + trans-Tetradec-2-enoyl-CoA -> NAD+ + Tetradecanoyl-CoA (n-C14:0CoA) | cytosol | 1.3.8.7, 1.3.8.8 | SUY_RS05130 or SUY_RS15585 | -
acyl-CoA dehydrogenase (hexadecanoyl-CoA), irreversible | H+ + trans-Hexadec-2-enoyl-CoA + NADH -> NAD+ + Palmitoyl-CoA (n-C16:0CoA) | cytosol | 1.3.8.7, 1.3.8.8 | SUY_RS05130 or SUY_RS15585 | -
10-methyl-trans-undec-2-enoyl-ACPNAD+ oxidoreductase (A-specific) | 10-methyl-trans-undec-2-enoyl-ACP + H+ + NADH -> 10-methyl-undecanoyl-ACP + NAD+ | cytosol | 1.3.1.9 | SUY_RS08925 | -
10-methyl-undecanoyl-ACPmalonyl-[acyl-carrier-protein] C-acyltransferase (decarboxylating) | 10-methyl-undecanoyl-ACP + H+ + Malonyl-[acyl-carrier protein] -> 12-methyl-3-oxo-tridecanoyl-ACP + acyl carrier protein + CO2 | cytosol | 2.3.1.41 | SUY_RS08800 and SUY_RS08795 | -
12-methyl-3-oxo-tridecanoyl-ACPNADP+ oxidoreductase | 12-methyl-3-oxo-tridecanoyl-ACP + H+ + NADPH <-> 12-methyl-3-hydroxy-tridecanoyl-ACP + NADP+ | cytosol | 1.1.1.100 | SUY_RS10015 | -
12-methyl-trans-tridec-2-enoyl-ACPNAD+ oxidoreductase (A-specific) | 12-methyl-trans-tridec-2-enoyl-ACP + H+ + NADH -> 12-methyl-tridecanoyl-ACP + NAD+ | cytosol | 1.3.1.9 | SUY_RS08925 | -
12-methyl-tridecanoyl-ACPmalonyl-[acyl-carrier-protein] C-acyltransferase (decarboxylating) | 12-methyl-tridecanoyl-ACP + H+ + Malonyl-[acyl-carrier protein] -> 14-methyl-3-oxo-pentadecanoyl-ACP + acyl carrier protein + CO2 | cytosol | 2.3.1.41 | SUY_RS08795 and SUY_RS08800 | -
14-methyl-3-oxo-pentadecanoyl-ACPNADP+ oxidoreductase | 14-methyl-3-oxo-pentadecanoyl-ACP + H+ + NADPH <-> 14-methyl-3-hydroxy-pentadecanoyl-ACP + NADP+ | cytosol | 1.1.1.100 | SUY_RS10015 | -
14-methyl-trans-pentadec-2-enoyl-ACPNAD+ oxidoreductase (A-specific) | 14-methyl-trans-pentadec-2-enoyl-ACP + H+ + NADH -> 14-methyl-pentadecanoyl-ACP + NAD+ | cytosol | 1.3.1.9 | SUY_RS08925 | -
4-methyl-trans-pent-2-enoyl-ACPNAD+ oxidoreductase (A-specific) | 4-methyl-trans-pent-2-enoyl-ACP + H+ + NADH -> 4-methyl-pentanoyl-ACP + NAD+ | cytosol | 1.3.1.9 | SUY_RS08925 | -
4-methyl-pentanoyl-ACPmalonyl-[acyl-carrier-protein] C-acyltransferase (decarboxylating) | 4-methyl-pentanoyl-ACP + H+ + Malonyl-[acyl-carrier protein] -> 6-methyl-3-oxo-heptanoyl-ACP + acyl carrier protein + CO2 | cytosol | 2.3.1.41 | SUY_RS08795 and SUY_RS08800 | -
6-methyl-3-oxo-heptanoyl-ACPNADP+ oxidoreductase | 6-methyl-3-oxo-heptanoyl-ACP + H+ + NADPH <-> 6-methyl-3-hydroxy-heptanoyl-ACP + NADP+ | cytosol | 1.1.1.100 | SUY_RS10015 | -
6-methyl-trans-hept-2-enoyl-ACPNAD+ oxidoreductase (A-specific) | 6-methyl-trans-hept-2-enoyl-ACP + H+ + NADH -> 6-methyl-heptanoyl-ACP + NAD+ | cytosol | 1.3.1.9 | SUY_RS08925 | -
6-methyl-heptanoyl-ACPmalonyl-[acyl-carrier-protein] C-acyltransferase (decarboxylating) | 6-methyl-heptanoyl-ACP + H+ + Malonyl-[acyl-carrier protein] -> 8-methyl-3-oxo-nonanoyl-ACP + acyl carrier protein + CO2 | cytosol | 2.3.1.41 | SUY_RS08795 and SUY_RS08800 | -
8-methyl-3-oxo-nonanoyl-ACPNADP+ oxidoreductase | 8-methyl-3-oxo-nonanoyl-ACP + H+ + NADPH <-> 8-methyl-3-hydroxy-nonanoyl-ACP + NADP+ | cytosol | 1.1.1.100 | SUY_RS10015 | -
8-methyl-trans-non-2-enoyl-ACPNAD+ oxidoreductase (A-specific) | 8-methyl-trans-non-2-enoyl-ACP + H+ + NADH -> 8-methyl-nonanoyl-ACP + NAD+ | cytosol | 1.3.1.9 | SUY_RS08925 | -
8-methyl-nonanoyl-ACPmalonyl-[acyl-carrier-protein] C-acyltransferase (decarboxylating) | 8-methyl-nonanoyl-ACP + H+ + Malonyl-[acyl-carrier protein] -> 10-methyl-3-oxo-undecanoyl-ACP + acyl carrier protein + CO2 | cytosol | 2.3.1.41 | SUY_RS08800 and SUY_RS08795 | -
10-methyl-3-oxo-undecanoyl-ACPNADP+ oxidoreductase | 10-methyl-3-oxo-undecanoyl-ACP + H+ + NADPH <-> 10-methyl-3-hydroxy-undecanoyl-ACP + NADP+ | cytosol | 1.1.1.100 | SUY_RS10015 | -
2-Methylprop-2-enoyl-CoA (2-Methylbut-2-enoyl-CoA) | 2-methylcrotonoyl-CoA(4-) + H2O <-> (2S,3S)-3-hydroxy-2-methylbutanoyl-CoA(4-) | cytosol | 4.2.1.17 | SUY_RS05380 | -
3-hydroxyacyl-CoA dehydrogenase (2-Methylacetoacetyl-CoA) | (2S,3S)-3-hydroxy-2-methylbutanoyl-CoA(4-) + NAD+ <-> 2-methylacetoacetyl-CoA(4-) + H+ + NADH | cytosol | 1.1.1.35 | SUY_RS05380 and (SUY_RS15890 or SUY_RS05380) | -
Fatty-Acid- Coenzyme A Ligase (Tetradecanoate) | ATP + CoA + tetradecanoate (n-C14:0) -> AMP + Diphosphate + Tetradecanoyl-CoA (n-C14:0CoA) | cytosol | 6.2.1.3 | SUY_RS05150 or SUY_RS05390 or SUY_RS07050 | -
C160 Fatty Acid Activation | ATP + CoA + Hexadecanoate (n-C16:0) -> AMP + Palmitoyl-CoA (n-C16:0CoA) + Diphosphate | cytosol | 6.2.1.3 | SUY_RS07050 or SUY_RS05390 or SUY_RS05150 | -
Fatty-Acid- Coenzyme A Ligase (Hexadecenoate) | ATP + CoA + Hexadecenoate (n-C16:1) <-> AMP + Hexadecenoyl-CoA (n-C16:1CoA) + Diphosphate | cytosol | - | SUY_RS05150 or SUY_RS05390 or SUY_RS07050 | -
C180 Fatty Acid Activation | ATP + CoA + octadecanoate (n-C18:0) -> AMP + Diphosphate + Stearoyl-CoA (n-C18:0CoA) | cytosol | 6.2.1.3 | SUY_RS05150 or SUY_RS05390 or SUY_RS07050 | -
C181 Fatty Acid Activation | ATP + CoA + octadecenoate (n-C18:1) -> AMP + Octadecenoyl-CoA (n-C18:1CoA) + Diphosphate | cytosol | 6.2.1.3 | SUY_RS07050 or SUY_RS05150 or SUY_RS05390 | -
fatty-acid--CoA ligase (ANTEISO15) | ATP + CoA + Fatty acid (Anteiso-C15:0) <-> fa4coa,Anteiso-C15:0 CoA Anteisopentadecanoyl-CoA + AMP + Diphosphate | cytosol | 6.2.1.3 | SUY_RS07050 or SUY_RS05390 or SUY_RS05150 | -
fatty-acid--CoA ligase (ANTEISO17) | ATP + CoA + Fatty acid (Anteiso-C17:0) <-> fa12coa,Anteiso-C17:0 CoA Anteisoheptadecanoyl-CoA + AMP + Diphosphate | cytosol | 6.2.1.3 | SUY_RS07050 or SUY_RS05390 or SUY_RS05150 | -
fatty-acid--CoA ligase (ISO14) | ATP + CoA + Fatty acid (Iso-C14:0) <-> AMP + fa1coa,Iso-C14:0 CoA Isotetradecanoyl-CoA + Diphosphate | cytosol | 6.2.1.3 | SUY_RS07050 or SUY_RS05390 or SUY_RS05150 | -
fatty-acid--CoA ligase (ISO15) | ATP + CoA + Fatty acid (Iso-C15:0) <-> AMP + fa3coa,Iso-C15:0 CoA Isopentadecanoyl-CoA + Diphosphate | cytosol | 6.2.1.3 | SUY_RS05390 or SUY_RS05150 or SUY_RS07050 | -
fatty-acid--CoA ligase (ISO16) | ATP + CoA + Fatty acid (iso-C16:0) <-> AMP + fa6coa,Iso-C16:0 CoA Isohexadecanoyl-CoA + Diphosphate | cytosol | 6.2.1.3 | SUY_RS05390 or SUY_RS05150 or SUY_RS07050 | -
fatty-acid--CoA ligase (ISO17) | ATP + CoA + Fatty acid (Iso-C17:0) <-> AMP + fa11coa, Iso-C17:0 CoA Isoheptadecanoyl-CoA + Diphosphate | cytosol | 6.2.1.3 | SUY_RS05150 or SUY_RS05390 or SUY_RS07050 | -
3-hydroxyacyl-CoA dehydrogenase (acetoacetyl-CoA) | Acetoacetyl-CoA + H+ + NADH <-> (S)-3-hydroxybutanoyl-CoA(4-) + NAD+ | cytosol | 1.1.1.35 | SUY_RS05380 and (SUY_RS15890 or SUY_RS05380) | -
3-hydroxyacyl-CoA dehydrogenase (3-oxohexanoyl-CoA) | 3-Oxohexanoyl-CoA + H+ + NADH <-> (S)-3-Hydroxyhexanoyl-CoA + NAD+ | cytosol | 1.1.1.35 | (SUY_RS15890 or SUY_RS05380) and SUY_RS05380 | -
3-hydroxyacyl-CoA dehydrogenase (3-oxooctanoyl-CoA) | 3-Oxooctanoyl-CoA + H+ + NADH <-> (S)-3-Hydroxyoctanoyl-CoA + NAD+ | cytosol | 1.1.1.35 | (SUY_RS15890 or SUY_RS05380) and SUY_RS05380 | -
3-hydroxyacyl-CoA dehydrogenase (3-oxodecanoyl-CoA) | 3-Oxodecanoyl-CoA + H+ + NADH <-> (S)-3-Hydroxydecanoyl-CoA + NAD+ | cytosol | 1.1.1.35 | SUY_RS05380 and (SUY_RS15890 or SUY_RS05380) | -
3-hydroxyacyl-CoA dehydrogenase (3-oxododecanoyl-CoA) | 3-Oxododecanoyl-CoA + H+ + NADH <-> (S)-3-Hydroxydodecanoyl-CoA + NAD+ | cytosol | 1.1.1.35 | SUY_RS05380 and (SUY_RS05380 or SUY_RS15890) | -
3-hydroxyacyl-CoA dehydrogenase (3-oxotetradecanoyl-CoA) | 3-Oxotetradecanoyl-CoA + H+ + NADH <-> (S)-3-Hydroxytetradecanoyl-CoA + NAD+ | cytosol | 1.1.1.35 | (SUY_RS15890 or SUY_RS05380) and SUY_RS05380 | -
3-hydroxyacyl-CoA dehydrogenase (3-oxohexadecanoyl-CoA) | 3-oxopalmitoyl-CoA(4-) + H+ + NADH <-> (S)-3-Hydroxyhexadecanoyl-CoA + NAD+ | cytosol | 1.1.1.35 | SUY_RS05380 and (SUY_RS05380 or SUY_RS15890) | -
3-hydroxyadipyl-CoA dehydrogenase (NADH) | (3S)-3-Hydroxyadipyl-CoA + NAD+ -> H+ + NADH + 3-Oxoadipyl-CoA | cytosol | 1.1.1.35 | SUY_RS05380 and (SUY_RS05380 or SUY_RS15890) | -
beta-ketoacyl-ACP synthase | Acetyl-ACP + H+ + Malonyl-[acyl-carrier protein] -> acyl carrier protein + Acetoacetyl-ACP + CO2 | cytosol | 2.3.1.41 | SUY_RS08800 and SUY_RS08795 | -
3-oxoacyl-[acyl-carrier-protein] reductase (n-C4:0) | Acetoacetyl-ACP + H+ + NADPH <-> (3R)-3-Hydroxyacyl-[acyl-carrier protein] + NADP+ | cytosol | 1.1.1.100 | SUY_RS10015 | -
3-hydroxyacyl-[acyl-carrier-protein] dehydratase (n-C4:0) | (3R)-3-Hydroxyacyl-[acyl-carrier protein] -> But-2-enoyl-[acyl-carrier protein] + H2O | cytosol | 4.2.1.59 | - | -
enoyl-[acyl-carrier-protein] reductase (NADH) (n-C4:0) | But-2-enoyl-[acyl-carrier protein] + H+ + NADH -> Butyryl-ACP (n-C4:0ACP) + NAD+ | cytosol | 1.3.1.9 | SUY_RS08925 | -
3-oxoacyl-[acyl-carrier-protein] synthase (n-C6:0) | Butyryl-ACP (n-C4:0ACP) + H+ + Malonyl-[acyl-carrier protein] -> 3-Oxohexanoyl-[acyl-carrier protein] + acyl carrier protein + CO2 | cytosol | 2.3.1.41 | SUY_RS08795 and SUY_RS08800 | -
3-oxoacyl-[acyl-carrier-protein] reductase (n-C6:0) | 3-Oxohexanoyl-[acyl-carrier protein] + H+ + NADPH <-> (R)-3-Hydroxyhexanoyl-[acyl-carrier protein] + NADP+ | cytosol | 1.1.1.100 | SUY_RS10015 | -
3-hydroxyacyl-[acyl-carrier-protein] dehydratase (n-C6:0) | (R)-3-Hydroxyhexanoyl-[acyl-carrier protein] -> H2O + trans-Hex-2-enoyl-[acyl-carrier protein] | cytosol | 4.2.1.59 | - | -
enoyl-[acyl-carrier-protein] reductase (NADH) (n-C6:0) | H+ + NADH + trans-Hex-2-enoyl-[acyl-carrier protein] -> Hexanoyl-ACP (n-C6:0ACP) + NAD+ | cytosol | 1.3.1.9 | SUY_RS08925 | -
3-oxoacyl-[acyl-carrier-protein] synthase (n-C8:0) | H+ + Hexanoyl-ACP (n-C6:0ACP) + Malonyl-[acyl-carrier protein] -> 3-Oxooctanoyl-[acyl-carrier protein] + acyl carrier protein + CO2 | cytosol | 2.3.1.41 | SUY_RS08795 and SUY_RS08800 | -
3-oxoacyl-[acyl-carrier-protein] reductase (n-C8:0) | 3-Oxooctanoyl-[acyl-carrier protein] + H+ + NADPH <-> (R)-3-Hydroxyoctanoyl-[acyl-carrier protein] + NADP+ | cytosol | 1.1.1.100 | SUY_RS10015 | -
3-hydroxyacyl-[acyl-carrier-protein] dehydratase (n-C8:0) | (R)-3-Hydroxyoctanoyl-[acyl-carrier protein] -> H2O + trans-Oct-2-enoyl-[acyl-carrier protein] | cytosol | 4.2.1.59 | - | -
enoyl-[acyl-carrier-protein] reductase (NADH) (n-C8:0) | H+ + NADH + trans-Oct-2-enoyl-[acyl-carrier protein] -> NAD+ + Octanoyl-ACP (n-C8:0ACP) | cytosol | 1.3.1.9 | SUY_RS08925 | -
3-oxoacyl-[acyl-carrier-protein] synthase (n-C10:0) | H+ + Malonyl-[acyl-carrier protein] + Octanoyl-ACP (n-C8:0ACP) -> 3-Oxodecanoyl-[acyl-carrier protein] + acyl carrier protein + CO2 | cytosol | 2.3.1.41 | SUY_RS08795 and SUY_RS08800 | -
3-oxoacyl-[acyl-carrier-protein] reductase (n-C10:0) | 3-Oxodecanoyl-[acyl-carrier protein] + H+ + NADPH <-> (R)-3-Hydroxydecanoyl-[acyl-carrier protein] + NADP+ | cytosol | 1.1.1.100 | SUY_RS10015 | -
3-hydroxyacyl-[acyl-carrier-protein] dehydratase (n-C10:0) | (R)-3-Hydroxydecanoyl-[acyl-carrier protein] -> H2O + trans-Dec-2-enoyl-[acyl-carrier protein] | cytosol | 4.2.1.59 | - | -
enoyl-[acyl-carrier-protein] reductase (NADH) (n-C10:0) | H+ + NADH + trans-Dec-2-enoyl-[acyl-carrier protein] -> Decanoyl-ACP (n-C10:0ACP) + NAD+ | cytosol | 1.3.1.9 | SUY_RS08925 | -
3-oxoacyl-[acyl-carrier-protein] synthase (n-C12:0) | Decanoyl-ACP (n-C10:0ACP) + H+ + Malonyl-[acyl-carrier protein] -> 3-Oxododecanoyl-[acyl-carrier protein] + acyl carrier protein + CO2 | cytosol | 2.3.1.41 | SUY_RS08800 and SUY_RS08795 | -
3-oxoacyl-[acyl-carrier-protein] reductase (n-C12:0) | 3-Oxododecanoyl-[acyl-carrier protein] + H+ + NADPH <-> (R)-3-Hydroxydodecanoyl-[acyl-carrier protein] + NADP+ | cytosol | 1.1.1.100 | SUY_RS10015 | -
3-hydroxyacyl-[acyl-carrier-protein] dehydratase (n-C12:0) | (R)-3-Hydroxydodecanoyl-[acyl-carrier protein] -> H2O + trans-Dodec-2-enoyl-[acyl-carrier protein] | cytosol | 4.2.1.59 | - | -
enoyl-[acyl-carrier-protein] reductase (NADH) (n-C12:0) | H+ + NADH + trans-Dodec-2-enoyl-[acyl-carrier protein] -> Dodecanoyl-ACP (n-C12:0ACP) + NAD+ | cytosol | 1.3.1.9 | SUY_RS08925 | -
3-oxoacyl-[acyl-carrier-protein] synthase (n-C14:0) | Dodecanoyl-ACP (n-C12:0ACP) + H+ + Malonyl-[acyl-carrier protein] -> 3-Oxotetradecanoyl-[acyl-carrier protein] + acyl carrier protein + CO2 | cytosol | 2.3.1.41 | SUY_RS08800 and SUY_RS08795 | -
3-oxoacyl-[acyl-carrier-protein] reductase (n-C14:0) | 3-Oxotetradecanoyl-[acyl-carrier protein] + H+ + NADPH <-> (R)-3-Hydroxytetradecanoyl-[acyl-carrier protein] + NADP+ | cytosol | 1.1.1.100 | SUY_RS10015 | -
3-hydroxyacyl-[acyl-carrier-protein] dehydratase (n-C14:0) | (R)-3-Hydroxytetradecanoyl-[acyl-carrier protein] -> H2O + trans-Tetradec-2-enoyl-[acyl-carrier protein] | cytosol | 4.2.1.59 | - | -
enoyl-[acyl-carrier-protein] reductase (NADH) (n-C14:0) | H+ + NADH + trans-Tetradec-2-enoyl-[acyl-carrier protein] -> Myristoyl-ACP (n-C14:0ACP) + NAD+ | cytosol | 1.3.1.9 | SUY_RS08925 | -
3-oxoacyl-[acyl-carrier-protein] synthase (n-C16:0) | H+ + Malonyl-[acyl-carrier protein] + Myristoyl-ACP (n-C14:0ACP) -> 3-Oxohexadecanoyl-[acyl-carrier protein] + acyl carrier protein + CO2 | cytosol | 2.3.1.41 | SUY_RS08800 and SUY_RS08795 | -
3-oxoacyl-[acyl-carrier-protein] reductase (n-C16:0) | 3-Oxohexadecanoyl-[acyl-carrier protein] + H+ + NADPH <-> R-3-hydroxypalmitoyl-[acyl-carrier protein] + NADP+ | cytosol | 1.1.1.100 | SUY_RS10015 | -
3-hydroxyacyl-[acyl-carrier-protein] dehydratase (n-C16:0) | R-3-hydroxypalmitoyl-[acyl-carrier protein] -> H2O + trans-Hexadec-2-enoyl-[acyl-carrier protein] | cytosol | 4.2.1.59 | - | -
enoyl-[acyl-carrier-protein] reductase (NADH) (n-C16:0) | H+ + NADH + trans-Hexadec-2-enoyl-[acyl-carrier protein] -> NAD+ + Palmitoyl-ACP (n-C16:0ACP) | cytosol | 1.3.1.9 | SUY_RS08925 | -
3-oxoacyl-[acyl-carrier-protein] synthase (n-C18:0) | H+ + Malonyl-[acyl-carrier protein] + Palmitoyl-ACP (n-C16:0ACP) -> 3-Oxooctadecanoyl-[acyl-carrier protein] + acyl carrier protein + CO2 | cytosol | 2.3.1.41 | SUY_RS08795 and SUY_RS08800 | -
3-oxoacyl-[acyl-carrier-protein] reductase (n-C18:0) | 3-Oxooctadecanoyl-[acyl-carrier protein] + H+ + NADPH <-> (R)-3-Hydroxyoctadecanoyl-[acyl-carrier protein] + NADP+ | cytosol | 1.1.1.100 | SUY_RS10015 | -
3-hydroxyacyl-[acyl-carrier-protein] dehydratase (n-C18:0) | (R)-3-Hydroxyoctadecanoyl-[acyl-carrier protein] -> H2O + trans-octadec-2-enoyl-[acyl-carrier protein] | cytosol | 4.2.1.59 | - | -
enoyl-[acyl-carrier-protein] reductase (NADH) (n-C18:0) | H+ + NADH + trans-octadec-2-enoyl-[acyl-carrier protein] -> NAD+ + Octadecanoyl-ACP (n-C18:0ACP) | cytosol | 1.3.1.9 | SUY_RS08925 | -

Genes: SUY_RS10015, SUY_RS08795, SUY_RS08800, SUY_RS05130, SUY_RS15585, SUY_RS08925, SUY_RS05380, SUY_RS05150, SUY_RS05390, SUY_RS07050, SUY_RS15890

Subsystem: Fatty acid synthesis